A KEGG organism pathway
Organism: Burkholderia thailandensis 2003015869 (Prokaryotes > Bacteria > Betaproteobacteria > Burkholderia)
The steps and any description are KEGG's general ones. This genome's genes are matched to them by orthology.

## Reaction sequence 1
1. Benzoate => (1R,6S)-1,6-Dihydroxycyclohexa-2,4-diene-1-carboxylate. Benzoate + NADH + H+ + Oxygen <=> (1R,6S)-1,6-Dihydroxycyclohexa-2,4-diene-1-carboxylate + NAD+ (R05621, EC 1.14.12.10). Catalysed by benzoate/toluate 1,2-dioxygenase subunit alpha: DR62_5383; benzoate/toluate 1,2-dioxygenase subunit beta: DR62_5382; benzoate/toluate 1,2-dioxygenase reductase component: DR62_5381.
2. (1R,6S)-1,6-Dihydroxycyclohexa-2,4-diene-1-carboxylate => Catechol. (1R,6S)-1,6-Dihydroxycyclohexa-2,4-diene-1-carboxylate + NAD+ <=> Catechol + NADH + CO2 + H+ (R00813, EC 1.3.1.25). Catalysed by dihydroxycyclohexadiene carboxylate dehydrogenase: benD (DR62_5380).
3. New starting compound: Toluate => cis-1,2-Dihydroxy-4-methylcyclohexa-3,5-diene-1-carboxylate. Toluate + Oxygen + NADH + H+ <=> cis-1,2-Dihydroxy-4-methylcyclohexa-3,5-diene-1-carboxylate + NAD+ (R05290, EC 1.14.12.-). Catalysed by benzoate/toluate 1,2-dioxygenase subunit alpha: DR62_5383; benzoate/toluate 1,2-dioxygenase subunit beta: DR62_5382; benzoate/toluate 1,2-dioxygenase reductase component: DR62_5381.
4. cis-1,2-Dihydroxy-4-methylcyclohexa-3,5-diene-1-carboxylate => 4-Methylcatechol. cis-1,2-Dihydroxy-4-methylcyclohexa-3,5-diene-1-carboxylate + NAD+ <=> 4-Methylcatechol + CO2 + NADH + H+ (R05292, EC 1.3.1.67). Catalysed by dihydroxycyclohexadiene carboxylate dehydrogenase: benD.
5. New starting compound: o-Toluate => 1,2-Dihydroxy-6-methylcyclohexa-3,5-dienecarboxylate. o-Toluate + Oxygen + NADH + H+ <=> 1,2-Dihydroxy-6-methylcyclohexa-3,5-dienecarboxylate + NAD+ (R05428, EC 1.14.12.-). Catalysed by benzoate/toluate 1,2-dioxygenase subunit alpha: DR62_5383; benzoate/toluate 1,2-dioxygenase subunit beta: DR62_5382; benzoate/toluate 1,2-dioxygenase reductase component: DR62_5381.
6. 1,2-Dihydroxy-6-methylcyclohexa-3,5-dienecarboxylate => 2,3-Dihydroxytoluene. 1,2-Dihydroxy-6-methylcyclohexa-3,5-dienecarboxylate + NAD+ <=> 2,3-Dihydroxytoluene + NADH + CO2 + H+ (R05314, EC 1.3.1.68). Catalysed by dihydroxycyclohexadiene carboxylate dehydrogenase: benD.
7. New starting compound: m-Methylbenzoate => 1,6-Dihydroxy-5-methylcyclohexa-2,4-dienecarboxylate. m-Methylbenzoate + NADH + Oxygen + H+ <=> 1,6-Dihydroxy-5-methylcyclohexa-2,4-dienecarboxylate + NAD+ (R05665, EC 1.14.12.-). Catalysed by benzoate/toluate 1,2-dioxygenase subunit alpha: DR62_5383; benzoate/toluate 1,2-dioxygenase subunit beta: DR62_5382; benzoate/toluate 1,2-dioxygenase reductase component: DR62_5381.
8. 1,6-Dihydroxy-5-methylcyclohexa-2,4-dienecarboxylate => 2,3-Dihydroxytoluene. 1,6-Dihydroxy-5-methylcyclohexa-2,4-dienecarboxylate + NAD+ <=> 2,3-Dihydroxytoluene + CO2 + NADH + H+ (R05309, EC 1.3.1.-). Catalysed by dihydroxycyclohexadiene carboxylate dehydrogenase: benD.

## Further reactions
p-Tolualdehyde => Toluate. p-Tolualdehyde + NADP+ + H2O <=> Toluate + NADPH + H+ (R05289, EC 1.2.1.28). Catalysed by benzaldehyde dehydrogenase (NAD): DR62_1904.
2-Methylbenzaldehyde => o-Toluate. 2-Methylbenzaldehyde + NADP+ + H2O <=> o-Toluate + NADPH + H+ (R05663, EC 1.2.1.28). Catalysed by benzaldehyde dehydrogenase (NAD): DR62_1904.
3-Methylbenzaldehyde => m-Methylbenzoate. 3-Methylbenzaldehyde + NADP+ + H2O <=> m-Methylbenzoate + NADPH + H+ (R05664, EC 1.2.1.28). Catalysed by benzaldehyde dehydrogenase (NAD): DR62_1904.
4-Hydroxy-2-oxopentanoate => Pyruvate + Acetaldehyde. Acetaldehyde + Pyruvate <=> 4-Hydroxy-2-oxopentanoate (R00750, EC 4.1.3.39). Catalysed by 4-hydroxy 2-oxovalerate aldolase: DR62_5490.
Acetaldehyde <=> Acetyl-CoA. Acetaldehyde + CoA + NAD+ <=> Acetyl-CoA + NADH + H+ (R00228, EC 1.2.1.10). Catalysed by acetaldehyde dehydrogenase: DR62_5489.
2-Hydroxy-5-methyl-cis,cis-muconate <=> 2-Oxo-5-methyl-cis-muconate (R05389, EC 5.3.2.6). Catalysed by 4-oxalocrotonate tautomerase: DR62_4631, DR62_5243, DR62_5507.
Toluate => cis-1,2-Dihydroxy-4-methylcyclohexa-3,5-diene-1-carboxylate. Toluate + Oxygen + NADPH + H+ <=> cis-1,2-Dihydroxy-4-methylcyclohexa-3,5-diene-1-carboxylate + NADP+ (R05291, EC 1.14.12.-). Catalysed by benzoate/toluate 1,2-dioxygenase subunit alpha: DR62_5383; benzoate/toluate 1,2-dioxygenase subunit beta: DR62_5382; benzoate/toluate 1,2-dioxygenase reductase component: DR62_5381.
cis-1,2-Dihydroxy-4-methylcyclohexa-3,5-diene-1-carboxylate => 4-Methylcatechol. cis-1,2-Dihydroxy-4-methylcyclohexa-3,5-diene-1-carboxylate + NADP+ <=> 4-Methylcatechol + CO2 + NADPH + H+ (R05293, EC 1.3.1.67). Catalysed by dihydroxycyclohexadiene carboxylate dehydrogenase: benD.

The pathway described above: Xylene degradation - Burkholderia thailandensis 2003015869
KEGG pathway btha00622
Class: Metabolism > Xenobiotics biodegradation and metabolism

## Modules complete in this genome
Benzoate degradation, benzoate => catechol / methylbenzoate => methylcatechol (M00551)
